KBase model GCF_000260985.3: Exchange and demand reactions
Organism: Methylophaga nitratireducenticrescens
71 reactions.

Boundary reactions, extracellular space, leaves the system: CELB; Gly-Gln; CO2; Vitamin B12r; Gly-Tyr; Gly-Phe; ala-L-asp-L; Gly-Leu; Gly-Cys; ala-L-glu-L; Nitrate; Salicin; Sorbitol; Dulcose; D-Mannose; Hg2+; gly-glu-L; D-Mannitol; Sucrose; met-L-ala-L; Maltose; gly-asn-L; ocdca; Nitrite; Ubiquinone-8; Ala-His; Palmitate; Ursin; Gly-Met; Choline; Cys-Gly; Formate; Ubiquinol-8; ala-L-Thr-L; 4-Hydroxy-benzylalcohol; Ala-Gln; Cd2+; Cbl; L-alanylglycine; Myristic acid; Ala-Leu; gly-pro-L; L-Glutamate; GLUM; PPi; gly-asp-L; Pb; N-Acetyl-D-glucosamine; TRHL; Vitamin B12; D-Fructose.

Boundary reactions, extracellular space, both ways: Co2+; Mg; Zn2+; Cl-; Mn2+; fe3; D-Glucose; NH3; Na+; Phosphate; Ca2+; K+; O2; H+; H2O; Cu2+; Sulfate.

Boundary reactions, cytosol, leaves the system: glycogen(n-1); S-Adenosyl-4-methylthio-2-oxobutanoate; Biomass.